One subsystem of 1343071.3 (emmamglass/ProbioticsAndWomensHealth), a genome-scale metabolic model of Acinetobacter nosocomialis M2: 3 reactions and 1 gene.
The model file names no subsystems; reactions are grouped by the subsystem or pathway that their identifiers have in BiGG, VMH, KEGG or MetaCyc, so a group may be only a fragment of its pathway.

- NADPH + Limonene + O2 + H+ → (-)-trans-Carveol + NADP + H2O in the cytosol. (-)-Limonene,NADPH:oxygen oxidoreductase (6-hydroxylating) (EC 1.14.13.48), encoded by ag:AAC25032.
- NADP + (-)-trans-Carveol ⇌ Carvol + NADPH + H+ in the cytosol. Carveol Dehydrogenase (EC 1.1.1.243), encoded by ag:AAC25032.
- NADPH + O2 + H+ + Limonene → Perillyl alcohol + H2O + NADP in the cytosol. (-)-Limonene,NADPH:oxygen oxidoreductase (7-hydroxylating) (EC 1.14.13.49), encoded by ag:AAC25032.

Subsystem: Monoterpenoid biosynthesis